AGORA2 Enterococcus faecalis B1385: ROS detoxification
Organism: Enterococcus faecalis B1385
3 reactions and 3 genes.

reaction | equation | compartment | EC | gene rule | PMID
Superoxide Dismutase | 2 H+ + 2 superoxide -> Hydrogen peroxide + O2 | cytosol | 1.15.1.1 | QAM_RS17515 | -
hydrogen peroxide reductase (thioredoxin) | Hydrogen peroxide + Reduced thioredoxin -> 2 H2O + Oxidized thioredoxin | cytosol | 1.11.1.7 | QAM_RS12820 | -
Hydrogen-Peroxide:Hydrogen-Peroxide Oxidoreductase Ec:1.11.1.6 | 2 Hydrogen peroxide -> 2 H2O + O2 | cytosol | 1.11.1.6 | QAM_RS11905 | -